Pathway: Fructose and mannose metabolism - Brucella sp. 09RB8471
KEGG pathway brj00051
Organism: Brucella sp. 09RB8471 (Prokaryotes > Bacteria > Alphaproteobacteria > Brucella)
Genes are placed on KEGG's reference pathway by orthology. The organism may not use every step.
Class: Metabolism > Carbohydrate metabolism

GDP-Man biosynthesis, Fru-6P => GDP-Man (module M01000, complete in this genome)
(1) D-Fructose 6-phosphate <=> D-Mannose 6-phosphate. D-Mannose 6-phosphate <=> D-Fructose 6-phosphate (R00772, EC 5.3.1.8). Catalysed by mannose-1-phosphate guanylyltransferase / mannose-6-phosphate isomerase: BKD03_02540.
(2) D-Mannose 6-phosphate <=> D-Mannose 1-phosphate (R01818, EC 5.4.2.8). Catalysed by phosphomannomutase: BKD03_02545.
(3) D-Mannose 1-phosphate => GDP-mannose. GTP + D-Mannose 1-phosphate <=> Diphosphate + GDP-mannose (R00885, EC 2.7.7.13). Catalysed by mannose-1-phosphate guanylyltransferase / mannose-6-phosphate isomerase: BKD03_02540.

GDP-L-Fuc biosynthesis, GDP-Man => GDP-L-Fuc (module M01016, complete in this genome)
(1) GDP-mannose => GDP-4-dehydro-6-deoxy-D-mannose. GDP-mannose <=> GDP-4-dehydro-6-deoxy-D-mannose + H2O (R00888, EC 4.2.1.47). Catalysed by GDPmannose 4,6-dehydratase: BKD03_02845.
(2) GDP-4-dehydro-6-deoxy-D-mannose => GDP-L-fucose. GDP-L-fucose + NADP+ <=> GDP-4-dehydro-6-deoxy-D-mannose + NADPH + H+ (R05692, EC 1.1.1.271). Catalysed by GDP-L-fucose synthase: BKD03_02840.

Further reactions
* D-Fructose => D-Fructose 6-phosphate. ATP + D-Fructose <=> ADP + D-Fructose 6-phosphate (R00760, EC 2.7.1.4). Catalysed by fructokinase: BKD03_10270.
* D-Fructose 1,6-bisphosphate => D-Fructose 6-phosphate. D-Fructose 1,6-bisphosphate + H2O <=> D-Fructose 6-phosphate + Orthophosphate (R00762, EC 3.1.3.11). Catalysed by fructose-1,6-bisphosphatase II / sedoheptulose-1,7-bisphosphatase: BKD03_15775.
* D-Fructose 1,6-bisphosphate <=> D-Glyceraldehyde 3-phosphate. D-Fructose 1,6-bisphosphate <=> Glycerone phosphate + D-Glyceraldehyde 3-phosphate (R01068, EC 4.1.2.13). Catalysed by fructose-bisphosphate aldolase, class II: BKD03_02215.
* D-Glyceraldehyde 3-phosphate <=> Glycerone phosphate (R01015, EC 5.3.1.1). Catalysed by triosephosphate isomerase (TIM): BKD03_16410.
* D-Fructose 1-phosphate <=> Glycerone phosphate + D-Glyceraldehyde (R02568, EC 4.1.2.13). Catalysed by fructose-bisphosphate aldolase, class II: BKD03_02215.
* D-Mannose => D-Mannose 6-phosphate. Protein N(pi)-phospho-L-histidine + D-Mannose <=> Protein histidine + D-Mannose 6-phosphate (R02630, EC 2.7.1.191). Catalysed by mannose PTS system EIIA component: BKD03_11315.
* 2,4-Diketo-3-deoxy-L-fuconate => (S)-Lactate. 2,4-Diketo-3-deoxy-L-fuconate + H2O <=> (S)-Lactate + Pyruvate (R10691, EC 3.7.1.26). Catalysed by 2,4-didehydro-3-deoxy-L-rhamnonate hydrolase: BKD03_09635.
* alpha-D-Glucose <=> D-Fructose (R00878, EC 5.3.1.5). Catalysed by xylose isomerase: BKD03_08105.
* L-Fuconate => 2-Dehydro-3-deoxy-L-fuconate. L-Fuconate <=> 2-Dehydro-3-deoxy-L-fuconate + H2O (R03688, EC 4.2.1.68). Catalysed by L-fuconate dehydratase: BKD03_09630.
* 2-Dehydro-3-deoxy-L-fuconate => 2,4-Diketo-3-deoxy-L-fuconate. 2-Dehydro-3-deoxy-L-fuconate + NAD+ <=> 2,4-Diketo-3-deoxy-L-fuconate + NADH + H+ (R10690, EC 1.1.1.434). Catalysed by 2-dehydro-3-deoxy-L-fuconate 4-dehydrogenase: BKD03_09640.
* D-Mannitol 1-phosphate <=> Mannitol. D-Mannitol 1-phosphate + H2O <=> Mannitol + Orthophosphate (R02167, EC 3.1.3.22). Catalysed by mannitol-1-/sugar-/sorbitol-6-phosphatase: BKD03_06645.

Modules complete in this genome
* GDP-L-Fuc biosynthesis, GDP-Man => GDP-L-Fuc (M01016)
* GDP-Man biosynthesis, Fru-6P => GDP-Man (M01000)
